Pathway: Arginine and proline metabolism - Mycobacterium tuberculosis F11
KEGG pathway mtf00330
Organism: Mycobacterium tuberculosis F11 (Prokaryotes > Bacteria > Actinomycetota > Mycobacterium)
Genes are placed on KEGG's reference pathway by orthology. The organism may not use every step.
Class: Metabolism > Amino acid metabolism

## Proline metabolism (module M00972, complete in this genome)
1. L-Ornithine <=> L-Glutamate 5-semialdehyde. L-Ornithine + 2-Oxoglutarate <=> L-Glutamate 5-semialdehyde + L-Glutamate (R00667, EC 2.6.1.13). Catalysed by ornithine--oxo-acid transaminase: TBFG_12345.
2. L-Glutamate 5-semialdehyde <=> (S)-1-Pyrroline-5-carboxylate. L-Glutamate 5-semialdehyde <=> (S)-1-Pyrroline-5-carboxylate + H2O (R03314). Non-enzymatic.
3. (S)-1-Pyrroline-5-carboxylate <=> L-Proline. L-Proline + NAD+ <=> (S)-1-Pyrroline-5-carboxylate + NADH + H+ (R01248, EC 1.5.1.2). Catalysed by pyrroline-5-carboxylate reductase: TBFG_10509. Alternatively: L-Proline + NADP+ <=> (S)-1-Pyrroline-5-carboxylate + NADPH + H+ (R01251, EC 1.5.1.2). Catalysed by pyrroline-5-carboxylate reductase: TBFG_10509.
4. L-Proline => (S)-1-Pyrroline-5-carboxylate. L-Proline + Quinone <=> (S)-1-Pyrroline-5-carboxylate + Hydroquinone (R01253, EC 1.5.5.2). Catalysed by proline dehydrogenase: TBFG_11212.

## Proline biosynthesis, glutamate => proline (module M00015, complete in this genome)
1. L-Glutamate => L-Glutamyl 5-phosphate. ATP + L-Glutamate <=> ADP + L-Glutamyl 5-phosphate (R00239, EC 2.7.2.11). Catalysed by glutamate 5-kinase: TBFG_12466.
2. L-Glutamyl 5-phosphate => L-Glutamate 5-semialdehyde. L-Glutamate 5-semialdehyde + Orthophosphate + NADP+ <=> L-Glutamyl 5-phosphate + NADPH + H+ (R03313, EC 1.2.1.41). Catalysed by glutamate-5-semialdehyde dehydrogenase: TBFG_12455.
3. L-Glutamate 5-semialdehyde <=> (S)-1-Pyrroline-5-carboxylate. L-Glutamate 5-semialdehyde <=> (S)-1-Pyrroline-5-carboxylate + H2O (R03314). Non-enzymatic.
4. (S)-1-Pyrroline-5-carboxylate <=> L-Proline. Reaction R01251 (TBFG_10509), as in step 3 of module M00972.

## GABA biosynthesis, eukaryotes, putrescine => GABA (module M00135, partly present)
1. Putrescine => N-Acetylputrescine. Reaction R01156. No gene is listed for this step.
2. N-Acetylputrescine => N4-Acetylaminobutanal. N-Acetylputrescine + H2O + Oxygen <=> N4-Acetylaminobutanal + Ammonia + Hydrogen peroxide (R04025, EC 1.4.3.4). Catalysed by monoamine oxidase: TBFG_13191.
3. N4-Acetylaminobutanal => 4-Acetamidobutanoate. N4-Acetylaminobutanal + NAD+ + H2O <=> 4-Acetamidobutanoate + NADH + H+ (R05050, EC 1.2.1.3). Catalysed by aldehyde dehydrogenase (NAD+): TBFG_10148, TBFG_10225, TBFG_10783.
4. 4-Acetamidobutanoate => 4-Aminobutanoate. Reaction R01987. No gene is listed for this step.

## Further reactions
* S-Adenosylmethioninamine + Putrescine => Spermidine. S-Adenosylmethioninamine + Putrescine <=> 5'-Methylthioadenosine + Spermidine (R01920, EC 2.5.1.16). Catalysed by spermidine synthase: TBFG_12620.
* L-Glutamate 5-semialdehyde => L-Glutamate. L-Glutamate 5-semialdehyde + NADP+ + H2O <=> L-Glutamate + NADPH + H+ (R13148, EC 1.2.1.88). Catalysed by 1-pyrroline-5-carboxylate dehydrogenase: TBFG_11211.
* L-Arginine => L-Ornithine. L-Arginine + 2 H2O <=> L-Ornithine + CO2 + 2 Ammonia (R13308, EC 3.5.3.27). Catalysed by arginine dihydrolase: TBFG_12346.
* 4-Guanidinobutanamide => 4-Guanidinobutanoate. 4-Guanidinobutanamide + H2O <=> 4-Guanidinobutanoate + Ammonia (R03180, EC 3.5.1.4). Catalysed by amidase: TBFG_11289, TBFG_12389, TBFG_12902, TBFG_13196, TBFG_13411.
* 4-Aminobutyraldehyde => 4-Aminobutanoate. 4-Aminobutyraldehyde + NADP+ + H2O <=> 4-Aminobutanoate + NADPH + H+ (R01986, EC 1.2.1.3). Catalysed by aldehyde dehydrogenase (NAD+): TBFG_10148, TBFG_10225, TBFG_10783.
* 4-Aminobutyraldehyde => 4-Aminobutanoate. 4-Aminobutyraldehyde + NAD+ + H2O <=> 4-Aminobutanoate + NADH + H+ (R02549, EC 1.2.1.3). Catalysed by aldehyde dehydrogenase (NAD+): TBFG_10148, TBFG_10225, TBFG_10783.
* L-Glutamate 5-semialdehyde => L-Glutamate. L-Glutamate 5-semialdehyde + NAD+ + H2O <=> L-Glutamate + NADH + H+ (R00245, EC 1.2.1.88). Catalysed by 1-pyrroline-5-carboxylate dehydrogenase: TBFG_11211.
* (S)-1-Pyrroline-5-carboxylate => L-Glutamate. (S)-1-Pyrroline-5-carboxylate + NAD+ + 2 H2O <=> L-Glutamate + NADH + H+ (R00707, EC 1.2.1.88). Catalysed by 1-pyrroline-5-carboxylate dehydrogenase: TBFG_11211.
* L-1-Pyrroline-3-hydroxy-5-carboxylate => Hydroxyproline. Hydroxyproline + NAD+ <=> L-1-Pyrroline-3-hydroxy-5-carboxylate + NADH + H+ (R03291, EC 1.5.1.2). Catalysed by pyrroline-5-carboxylate reductase: TBFG_10509.
* L-1-Pyrroline-3-hydroxy-5-carboxylate => Hydroxyproline. Hydroxyproline + NADP+ <=> L-1-Pyrroline-3-hydroxy-5-carboxylate + NADPH + H+ (R03293, EC 1.5.1.2). Catalysed by pyrroline-5-carboxylate reductase: TBFG_10509.
* L-4-Hydroxyglutamate semialdehyde => L-erythro-4-Hydroxyglutamate. L-erythro-4-Hydroxyglutamate + NADH + H+ <=> L-4-Hydroxyglutamate semialdehyde + NAD+ + H2O (R05051, EC 1.2.1.88). Catalysed by 1-pyrroline-5-carboxylate dehydrogenase: TBFG_11211.
* L-1-Pyrroline-3-hydroxy-5-carboxylate => L-erythro-4-Hydroxyglutamate. L-1-Pyrroline-3-hydroxy-5-carboxylate + NAD+ + 2 H2O <=> L-erythro-4-Hydroxyglutamate + NADH + H+ (R04444, EC 1.2.1.88). Catalysed by 1-pyrroline-5-carboxylate dehydrogenase: TBFG_11211.
* L-1-Pyrroline-3-hydroxy-5-carboxylate => L-erythro-4-Hydroxyglutamate. L-1-Pyrroline-3-hydroxy-5-carboxylate + NADP+ + 2 H2O <=> L-erythro-4-Hydroxyglutamate + NADPH + H+ (R04445, EC 1.2.1.88). Catalysed by 1-pyrroline-5-carboxylate dehydrogenase: TBFG_11211.
* D-Proline => 1-Pyrroline-2-carboxylate. D-Proline + Oxygen <=> 1-Pyrroline-2-carboxylate + Hydrogen peroxide (R02894, EC 1.4.3.3). Catalysed by D-amino-acid oxidase: TBFG_11934.
* Peptide => L-Proline. Peptide + H2O <=> L-Proline + Peptide (R00135, EC 3.4.11.5). Catalysed by proline iminopeptidase: TBFG_10858.

## Modules complete in this genome
* Proline biosynthesis, glutamate => proline (M00015)
* Proline degradation, proline => glutamate (M00970)
* Proline metabolism (M00972)
